# DNA replication - Paenarthrobacter sp. YJN-5
KEGG pathway payj03030
Organism: Paenarthrobacter sp. YJN-5 (Prokaryotes > Bacteria > Actinomycetota > Paenarthrobacter)
The steps and any description are KEGG's general ones. This genome's genes are matched to them by orthology.
Only part of this genome's gene assignments is listed here.
Class: Genetic Information Processing > Replication and repair

[Genes]
ligA (HMI59_14600): DNA ligase (NAD+) [K01972; EC 6.5.1.2]
ligA (HMI59_23745): DNA ligase (NAD+) [K01972; EC 6.5.1.2]
polA (HMI59_11535): DNA polymerase I [K02335; EC 2.7.7.7]
dnaE (HMI59_13300): DNA polymerase III subunit alpha [K02337; EC 2.7.7.7]
dnaE (HMI59_21240): DNA polymerase III subunit alpha [K02337; EC 2.7.7.7]
holA (HMI59_10635): DNA polymerase III subunit delta [K02340; EC 2.7.7.7]
